Cardiolipin Biosynthesis CL(18:1(11Z)/18:1(11Z)/18:2(9Z,12Z)/22:5(4Z,7Z,10Z,13Z,16Z)) (SMP0028563, PW029440)

Organism: Homo sapiens
Category: Metabolic

Summary
Cardiolipin (CL) is an important component of the inner mitochondrial membrane where it constitutes about 20% of the total lipid composition. It is essential for the optimal function of numerous enzymes that are involved in mitochondrial energy metabolism. (Wikipedia) Cardiolipin biosynthesis occurs mainly in the mitochondria, but there also exists an alternative synthesis route for CDP-diacylglycerol that takes place in the endoplasmic reticulum. This second route may supplement this pathway. All membrane-localized enzymes are coloured dark green in the image. First, dihydroxyacetone phosphate (or glycerone phosphate) from glycolysis is used by the cytosolic enzyme glycerol-3-phosphate dehydrogenase [NAD(+)] to synthesize sn-glycerol 3-phosphate. Second, the mitochondrial outer membrane enzyme glycerol-3-phosphate acyltransferase esterifies an acyl-group to the sn-1 position of sn-glycerol 3-phosphate to form 1-acyl-sn-glycerol 3-phosphate (lysophosphatidic acid or LPA). Third, the enzyme 1-acyl-sn-glycerol-3-phosphate acyltransferase converts LPA into phosphatidic acid (PA or 1,2-diacyl-sn-glycerol 3-phosphate) by esterifying an acyl-group to the sn-2 position of the glycerol backbone. PA is then transferred to the inner mitochondrial membrane to continue cardiolipin synthesis. Fourth, magnesium-dependent phosphatidate cytidylyltransferase catalyzes the conversion of PA into CDP-diacylglycerol. Fifth, CDP-diacylglycerol--glycerol-3-phosphate 3-phosphatidyltransferase synthesizes phosphatidylglycerophosphate (PGP). Sixth, phosphatidylglycerophosphatase and protein-tyrosine phosphatase dephosphorylates PGP to form phosphatidylglycerol (PG). Last, cardiolipin synthase catalyzes the synthesis of cardiolipin by transferring a phosphatidyl group from a second CDP-diacylglycerol to PG. It requires a divalent metal cation cofactor.

Proteins
Phosphatidate cytidylyltransferase 2 (CDS2, O95674); Cardiolipin synthase (CRLS1, Q9UJA2); CDP-diacylglycerol--glycerol-3-phosphate 3-phosphatidyltransferase, mitochondrial (PGS1, Q32NB8); Glycerol-3-phosphate acyltransferase 1, mitochondrial (GPAM, Q9HCL2); Glycerol-3-phosphate dehydrogenase [NAD(+)], cytoplasmic (GPD1, P21695); Phosphatidylglycerophosphatase and protein-tyrosine phosphatase 1 (PTPMT1, Q8WUK0); 1-acyl-sn-glycerol-3-phosphate acyltransferase epsilon (AGPAT5, Q9NUQ2)

Metabolites
CDP-DG(18:1(11Z)/18:1(11Z)); CDP-DG(18:2(9Z,12Z)/22:5(4Z,7Z,10Z,13Z,16Z)); CL(18:1(11Z)/18:1(11Z)/18:2(9Z,12Z)/22:5(4Z,7Z,10Z,13Z,16Z)); Coenzyme A; Cytidine monophosphate; Cytidine triphosphate; Dihydroxyacetone phosphate; Glycerol 3-phosphate; Hydrogen Ion; LPA(18:1(11Z)/0:0); NAD; NADH; PA(18:1(11Z)/18:1(11Z)); PG(18:1(11Z)/18:1(11Z)); PGP(18:1(11Z)/18:1(11Z)); Phosphate; Pyrophosphate; Water; cis-Vaccenoyl-CoA

Reactions and transport
1. NADH + Dihydroxyacetone phosphate + Hydrogen Ion => NAD + Glycerol 3-phosphate; enzyme: Glycerol-3-phosphate dehydrogenase [NAD(+)], cytoplasmic (GPD1)
2. Glycerol 3-phosphate + cis-Vaccenoyl-CoA => Coenzyme A + LPA(18:1(11Z)/0:0); enzyme: Glycerol-3-phosphate acyltransferase 1, mitochondrial (GPAM)
3. LPA(18:1(11Z)/0:0) + cis-Vaccenoyl-CoA => Coenzyme A + PA(18:1(11Z)/18:1(11Z)); enzyme: 1-acyl-sn-glycerol-3-phosphate acyltransferase epsilon (AGPAT5)
4. Cytidine triphosphate + PA(18:1(11Z)/18:1(11Z)) => Pyrophosphate + CDP-DG(18:1(11Z)/18:1(11Z)); enzyme: Phosphatidate cytidylyltransferase 2 (CDS2); EC 2.7.7.41
5. CDP-DG(18:1(11Z)/18:1(11Z)) + Glycerol 3-phosphate => Cytidine monophosphate + PGP(18:1(11Z)/18:1(11Z)); enzyme: CDP-diacylglycerol--glycerol-3-phosphate 3-phosphatidyltransferase, mitochondrial (PGS1); EC 2.7.8.5
6. Water + PGP(18:1(11Z)/18:1(11Z)) => Phosphate + PG(18:1(11Z)/18:1(11Z)); enzyme: Phosphatidylglycerophosphatase and protein-tyrosine phosphatase 1 (PTPMT1)
7. CDP-DG(18:2(9Z,12Z)/22:5(4Z,7Z,10Z,13Z,16Z)) + PG(18:1(11Z)/18:1(11Z)) => Cytidine monophosphate + CL(18:1(11Z)/18:1(11Z)/18:2(9Z,12Z)/22:5(4Z,7Z,10Z,13Z,16Z)); enzyme: Cardiolipin synthase (CRLS1)

Linked pathways
Glycolysis via Dihydroxyacetone phosphate

References
PMID 16678169, PMID 21173190, PMID 22409430, PMID 18238778, PMID 16460752, PMID 24549054, PMID 7772607, PMID 14702039, PMID 17974005